Transport in an organism or community that the file does not name
Subsystem of Pseudomonas (asaldivar93/cobra), a genome-scale metabolic model of an organism or community that the file does not name. It holds 123 reactions and 274 genes.
The model file names no subsystems; reactions are grouped by the subsystem or pathway that their identifiers have in BiGG, VMH, KEGG or MetaCyc, so a group may be only a fragment of its pathway.

reaction | equation | compartment | EC | gene rule | PMID
_RXN_9558 | NADH [cytosol] + H+ [cytosol] + a ( 2-trans-11-cis)-octadeca-2,11-dienoyl-[acyl-carrier protein] [cytosol] <=> Cis-octadec-11-enoyl-[acyl-carrier protein] (n-C18:1) [periplasm] + NAD+ [cytosol] | several | - | EG11528 | -
_RXN_11489 | 2 Nitric oxide [periplasm] => Nitrogen [periplasm] + O2 [cytosol] | several | - | - | - Closed in the default model.
_EX_NITROGEN_MOLECULE | NITROGEN-MOLECULE [extracellular] <=> Nitrogen [periplasm] | several | - | - | -
_RXN_16650 | C6 [cytosol] <=> CPD-17927 [periplasm] + Di trans poly cis Undecaprenyl diphosphate [periplasm] | several | - | EG10748 or EG10605 or G7322 or G7668 | -
_1852_RXN | Ubiquinone [intramembrane] + 2 Hydroxidodioxidosulfidosulfate(1-) [cytosol] => Tetrathionate [cytosol] + Ubiquinol [intramembrane] | several | - | G-9553 or G-9552 | -
_TEICHOICSYN8_RXN | C6 [cytosol] + 4-O-[{2-D-alanyl-(2R)-glycerophospho}n-((2R)-glycerylphospho)]-N-acetyl-beta-D-mannosaminyl-(1->4)-N-acetyl-alpha-D-glucosaminyl-diphospho-ditrans,octacis-undecaprenol [periplasm] + H2O [periplasm] => (2Z,6Z,10Z,14Z,18Z,22Z,26Z,30Z,34E,38E)-3,7,11,15,19,23,27,31,35,39,43-undecamethyltetratetraconta-2,6,10,14,18,22,26,30,34,38,42-undecaen-1-yl phosphate [cytosol] + Gro-P-Teichoic-peptidoglycan [periplasm] + 2 H+ [periplasm] + Di trans poly cis Undecaprenyl diphosphate [periplasm] | several | - | BSU35840 or BSU35650 or BSU35520 | -
_DIHYDROOROTATE_DEHYDROGENASE_RXN | (S)-Dihydroorotate [cytosol] + Ubiquinone [intramembrane] <=> Ubiquinol [intramembrane] + Orotate [cytosol] | several | - | EG10807 or AT5G23300 | -
_L_LACTDEHYDROGFMN_RXN | L-Lactate [cytosol] + Ubiquinone [intramembrane] => Ubiquinol [intramembrane] + Pyruvate [cytosol] | several | - | EG11963 | -
_EX_PYRUVATE | PYRUVATE [extracellular] <=> Pyruvate [cytosol] | several | - | - | -
_RXN_20917 | D-Lactate [cytosol] + Ubiquinone [intramembrane] => Ubiquinol [intramembrane] + Pyruvate [cytosol] | several | - | - | -
_RXN0_6373 | D-Glucose [cytosol] + Ubiquinone [intramembrane] <=> Ubiquinol [intramembrane] + D Glucono 1 5 lactone [cytosol] | several | - | EG10369 | -
_RXN_19739 | 3'-phosphoadenosine 5'-{3-[(3R)-4-({3-[(2-{[(2E)-4-carboxybut-2-enoyl]sulfanyl}ethyl)amino]-3-oxopropyl}amino)-3-hydroxy-2,2-dimethyl-4-oxobutyl] dihydrogen diphosphate} [cytosol] + H+ [cytosol] + Sodium [cytosol] => CO2 [cytosol] + Crotonoyl-CoA [cytosol] + Sodium [periplasm] | several | - | G-637 or G-636 or G-635 or G-634 | -
_NADH_DEHYDROG_A_RXN | Ubiquinone [intramembrane] + NADH [cytosol] + 5 H+ [cytosol] <=> NAD+ [cytosol] + Ubiquinol [intramembrane] + 4 H+ [periplasm] | several | - | AT4G20150 or AT2G31490 or AT2G27730 or AT2G42310 or AT3G57785 or AT5G63510 or AT3G48680 or AT1G47260 or AT5G66510 or AT3G47930 or ATMG00516 or ATMG01120 or ATMG00665 or ATMG00513 or ATMG00060 or ATMG00510 or AT1G49140 or ATMG00070 or AT5G52840 or AT3G08610 or AT2G47690 or AT4G16450 or AT2G02050 or AT3G12260 or AT3G03100 or AT2G33220 or AT5G67590 or AT5G11770 or AT1G79010 or AT4G02580 or AT2G20360 or AT5G08530 or AT5G37510 or SYNPCC7942_1743 or SYNPCC7942_1344 or SYNPCC7942_1182 or SYNPCC7942_1181 or SYNPCC7942_1982 or SYNPCC7942_2234 or SYNPCC7942_0413 or SYNPCC7942_1345 or SYNPCC7942_1346 or SYNPCC7942_1180 or SYNPCC7942_1415 or SYNPCC7942_1343 or SYNPCC7942_1976 or SYNPCC7942_1977 or SYNPCC7942_2092 or SYNPCC7942_2091 or SYNPCC7942_2093 or SYNPCC7942_2094 or HS08459 or HS11253 or HS09641 or HS03332 or HS03864 or HS07258 or HS09799 or HS09048 or G66-32694 or HS08339 or HS00422 or HS00036 or HS00035 or HS00034 or HS00033 or HS00032 or HS00031 or HS00030 or HS00112 or HS05364 or HS03370 or HS16402 or HS05385 or HS06589 or HS04297 or HS09632 or HS00037 or HS05206 or G66-33023 or HS10204 or HS05539 or HS04875 or HS14193 or HS06786 or HS07466 or HS09335 or HS01908 or HS09208 or HS06175 or HS00843 or HS04271 or HS01679 or HS09306 or HS03223 or HS07729 or EG12083 or EG12084 or EG12086 or EG11774 or EG12087 or EG12089 or EG12093 or EG11773 or EG12092 or EG12091 or EG12090 or EG12088 or EG12082 | -
_RXN66_550 | Ubiquinone [intramembrane] + ETF-Reduced [cytosol] <=> Ubiquinol [intramembrane] + ETF-Oxidized [cytosol] + H+ [cytosol] | several | - | HS10326 | -
_ATP_cy_syn | ADP [cytosol] + Phosphate [cytosol] + 4 H+ [periplasm] => ATP [cytosol] + H2O [cytosol] + 3 H+ [cytosol] | several | - | - | -
_EX_CH4 | Methane [extracellular] <=> Methane [periplasm] | several | - | - | -
_RXN_12219 | Methane [periplasm] + Ubiquinol [intramembrane] + O2 [cytosol] => Ubiquinone [intramembrane] + Methanol [periplasm] + H2O [periplasm] | several | - | G-2941 or G-2943 or G-2945 | -
_RXN_2861 | 2 Cytochromes-C-Oxidized [periplasm] + Methanol [periplasm] => 2 a reduced c-type cytochrome [periplasm] + Formaldehyde [cytosol] + 2 H+ [cytosol] | several | - | G-2982 or G-2981 or G-2984 or G-2983 or G-2988 or G-2987 | -
_NICOTINATE_DEHYDROGENASE_RXN | Nicotinate [cytosol] + 2 Cytochromes-C-Oxidized [periplasm] + H2O [cytosol] <=> 6-Hydroxynicotinate [cytosol] + 2 H+ [cytosol] + 2 a reduced c-type cytochrome [periplasm] | several | - | G1G01-4212 or G1G01-4213 | -
_CYTOCHROME_C_OXIDASE_RXN | 8 H+ [cytosol] + O2 [cytosol] + 4 a reduced c-type cytochrome [periplasm] => 4 H+ [periplasm] + 2 H2O [cytosol] + 4 Cytochromes-C-Oxidized [periplasm] | several | - | G-80517 or G-80518 or G-80513 or G-80514 or G-80515 or G-80516 or AT4G37830 or AT2G47380 or AT3G15640 or AT1G80230 or ATMG00730 or ATMG00160 or ATMG01360 or Q0045 or Q0250 or Q0275 or YGL187C or YNL052W or YHR051W or YMR256C or YLR395C or YDL067C or YLR038C or YGL191W or BSU14920 or BSU14910 or BSU14900 or BSU14890 or HS00026 or HS00027 or HS00028 or HS05494 or HS11312 or HS06090 or HS03462 or HS05010 or HS09158 or HS03606 or HS05498 or HS05077 or HS11040 or HS08711 or G-12464 or G-12465 or G-12466 | -
_SULFITE_DEHYDROGENASE_RXN | 2 Cytochromes-C-Oxidized [periplasm] + Sulfite [cytosol] + H2O [cytosol] => 2 a reduced c-type cytochrome [periplasm] + 2 H+ [cytosol] + Sulfate [cytosol] | several | - | G-9518 or G-9517 | -
_HAONITRO_RXN | Hydroxylamine [cytosol] + H2O [cytosol] + 4 Cytochromes-C-Oxidized [periplasm] => 4 a reduced c-type cytochrome [periplasm] + 5 H+ [cytosol] + Nitrite [cytosol] | several | - | G-17991 or G-3842 or G-3841 or G-15259 or G-15258 or G-2864 | -
_TRANS_RXN0_239 | Nitrate [periplasm] + Nitrite [cytosol] <=> Nitrate [cytosol] + Nitrite [periplasm] | several | - | EG10642 or EG12153 | -
_RXN_11236 | Nitrate [cytosol] + Ubiquinol [intramembrane] => Ubiquinone [intramembrane] + Nitrite [cytosol] + H2O [cytosol] | several | - | G-252 or G-251 or G-10240 | - Closed in the default model.
_11022_RXN | 2 Cytochromes-C-Oxidized [periplasm] + Ubiquinol [intramembrane] => Ubiquinone [intramembrane] + 2 a reduced c-type cytochrome [periplasm] + 4 H+ [periplasm] | several | - | GQT-5779 or GQT-5777 or GQT-5778 or GQT-5776 or AT3G02090 or AT1G51980 or AT5G13430 or AT3G27240 or ATMG00220 or G-15262 or G3O-31243 or HS00029 or HS11349 or HS09867 or HS00277 or HS06753 or HS10708 or HS08128 or HS09077 or HS15855 or HS05111 | -
_EX_METOH | Methanol [extracellular] <=> Methanol [periplasm] | several | - | - | -
_EX_METOH_1 | Methanol [periplasm] <=> Methanol [cytosol] | several | - | - | -
_METHANE_MONOOXYGENASE_RXN | Methane [periplasm] + NADH [cytosol] + O2 [cytosol] + H+ [cytosol] => Methanol [cytosol] + NAD+ [cytosol] + H2O [cytosol] | several | - | G-2923 or G-2922 or G-2921 or G-2924 or G-2925 or G-2926 or G-2932 or G-2931 or G-2930 or G-2929 or G-2928 or G-2927 | - Closed in the default model.
_EX_O2 | O2 [extracellular] <=> O2 [cytosol] | several | - | - | -
_EX_NO3_1 | Nitrate [extracellular] <=> Nitrate [periplasm] | several | - | - | -
_EX_NO3 | Nitrate [periplasm] + ATP [cytosol] + H2O [cytosol] => Nitrate [cytosol] + ADP [cytosol] + Phosphate [cytosol] + H+ [cytosol] | several | - | - | -
_EX_Pi | H+ [periplasm] + Phosphate [extracellular] => H+ [cytosol] + Phosphate [cytosol] | several | - | - | -
_EX_FE_2 | Fe2+ [extracellular] + H+ [periplasm] => Fe2+ [cytosol] + H+ [cytosol] | several | - | - | -
_EX_NA_ | Sodium [extracellular] + H+ [periplasm] => Sodium [cytosol] + H+ [cytosol] | several | - | - | -
_EX_MG_2 | Magnesium [extracellular] + H+ [periplasm] => Magnesium [cytosol] + H+ [cytosol] | several | - | - | -
_EX_CO_2 | Co2+ [extracellular] + H+ [periplasm] => Co2+ [cytosol] + H+ [cytosol] | several | - | - | -
_EX_CL_ | Chloride [extracellular] + H+ [periplasm] => Chloride [cytosol] + H+ [cytosol] | several | - | - | -
_EX_SO4 | Sulfate [extracellular] + ATP [cytosol] + H2O [cytosol] => Sulfate [cytosol] + ADP [cytosol] + Phosphate [cytosol] + H+ [cytosol] | several | - | - | -
_DALA | D-Alanine [periplasm] <=> D-Alanine [cytosol] | several | - | - | -
_starch | cyclodextrin [extracellular] <=> cyclodextrin [cytosol] | several | - | - | -
_TRANS_RXN0_226 | H+ [periplasm] + N-(N-acetyl-4-O-(2-(acetylamino)-2-deoxy-beta-D-glucopyranosyl)-1,6-anhydro-beta-muramoyl)-L-alanyl-D-gamma-glutamyl-(6R)-6-carboxy-L-lysyl-D-alanine [periplasm] <=> H+ [cytosol] + N-(N-acetyl-4-O-(2-(acetylamino)-2-deoxy-beta-D-glucopyranosyl)-1,6-anhydro-beta-muramoyl)-L-alanyl-D-gamma-glutamyl-(6R)-6-carboxy-L-lysyl-D-alanine [cytosol] | several | - | EG12183 | -
_TRANS_RXN_161 | Hpr-pi-phospho-L-histidines [cytosol] + Galactitol [periplasm] => Galactitol 1-phosphate [cytosol] + Hpr-Histidine [cytosol] | several | - | EG12414 or EG12415 or EG12416 | -
_RXN_18028 | Teichoic-P-Gro-Glc [cytosol] + ATP [cytosol] + H2O [cytosol] => Teichoic-P-Gro-Glc [periplasm] + ADP [cytosol] + Phosphate [cytosol] + H+ [cytosol] | several | - | BSU35710 or BSU35700 | -
_RXN1G_474 | ATP [cytosol] + CPD1G-1354 [cytosol] + H2O [cytosol] => ADP [cytosol] + CPD1G-1354 [periplasm] + Phosphate [cytosol] + H+ [cytosol] | several | - | G185E-5445 | -
_RXN1G_473 | ATP [cytosol] + CPD1G-1353 [cytosol] + H2O [cytosol] => ADP [cytosol] + CPD1G-1353 [periplasm] + Phosphate [cytosol] + H+ [cytosol] | several | - | G185E-5445 | -
_RXN1G_472 | ATP [cytosol] + CPD1G-1346 [cytosol] + H2O [cytosol] => ADP [cytosol] + CPD1G-1346 [periplasm] + Phosphate [cytosol] + H+ [cytosol] | several | - | G185E-5445 | -
_RXN1G_470 | ATP [cytosol] + CPD1G-1345 [cytosol] + H2O [cytosol] => ADP [cytosol] + CPD1G-1345 [periplasm] + Phosphate [cytosol] + H+ [cytosol] | several | - | G185E-5445 | -
_RXN1G_137 | ATP [cytosol] + CPD1G-1344 [cytosol] + H2O [cytosol] => ADP [cytosol] + CPD1G-1344 [periplasm] + Phosphate [cytosol] + H+ [cytosol] | several | - | G185E-5445 | -
_RXN_18013 | D-Ala-DltC [cytosol] + 1,2-diacyl-sn-glycero-3-phospho-(1'-sn-glycerol) [cytosol] => 1-Phosphatidyl-2-O-D-Ala-Glycerol [periplasm] + D-alanine-carrier-protein [cytosol] | several | - | G-44675 or BSU38530 or G-44692 or G-44722 | -
_EX_L_ALPHA_ALANINE | L-ALPHA-ALANINE [extracellular] <=> L-Alanine [cytosol] | several | - | - | -
_EX_ARG | ARG [extracellular] <=> L-Arginine [cytosol] | several | - | - | -
_EX_ASN | ASN [extracellular] <=> L-Asparagine [cytosol] | several | - | - | -
_EX_L_ASPARTATE | L-ASPARTATE [extracellular] <=> 1-deoxy-1-(N6-lysino)-D-fructose [cytosol] | several | - | - | -
_EX_CYS | CYS [extracellular] <=> L-Cysteine [cytosol] | several | - | - | -
_EX_GLT | GLT [extracellular] <=> L-Glutamate [cytosol] | several | - | - | -
_EX_GLN | GLN [extracellular] <=> L-Glutamine [cytosol] | several | - | - | -
_EX_HIS | HIS [extracellular] <=> L-Histidine [cytosol] | several | - | - | -
_EX_GLY | GLY [extracellular] <=> Glycine [cytosol] | several | - | - | -
_GLY | Glycine [cytosol] <=> Glycine [periplasm] | several | - | - | -
_EX_ILE | ILE [extracellular] <=> L-Isoleucine [cytosol] | several | - | - | -
_EX_LEU | LEU [extracellular] <=> L-Leucine [cytosol] | several | - | - | -
_EX_LYS | LYS [extracellular] <=> L-Lysine [cytosol] | several | - | - | -
_EX_PHE | PHE [extracellular] <=> L-Phenylalanine [cytosol] | several | - | - | -
_EX_PRO | PRO [extracellular] <=> L-Proline [cytosol] | several | - | - | -
_EX_SER | SER [extracellular] <=> L-Serine [cytosol] | several | - | - | -
_EX_THR | THR [extracellular] <=> L-Threonine [cytosol] | several | - | - | -
_EX_TRP | TRP [extracellular] <=> L-Tryptophan [cytosol] | several | - | - | -
_EX_TYR | TYR [extracellular] <=> L-Tyrosine [cytosol] | several | - | - | -
_EX_VAL | VAL [extracellular] <=> L-Valine [cytosol] | several | - | - | -
_EX_RIBOSE_5P | RIBOSE-5P [extracellular] <=> D-Ribose 5-phosphate [cytosol] | several | - | - | -
_EX_FRUCTOSE_16_DIPHOSPHATE | FRUCTOSE-16-DIPHOSPHATE [extracellular] <=> 1,6-di-O-phosphono-beta-D-fructofuranose [cytosol] | several | - | - | -
_EX_FRUCTOSE_6P | FRUCTOSE-6P [extracellular] <=> Beta-D-Fructose 6-phosphate [cytosol] | several | - | - | -
_EX_GAP | GAP [extracellular] <=> Glyceraldehyde 3-phosphate [cytosol] | several | - | - | -
_EX_CPD_2961 | CPD-2961 [extracellular] <=> 6-Phospho-D-gluconate [cytosol] | several | - | - | -
_EX_2_KETO_3_DEOXY_6_P_GLUCONATE | 2-KETO-3-DEOXY-6-P-GLUCONATE [extracellular] <=> 2-Dehydro-3-deoxy-D-gluconate 6-phosphate [cytosol] | several | - | - | -
_EX_G3P | G3P [extracellular] <=> 3-Phospho-D-glycerate [cytosol] | several | - | - | -
_EX_PHOSPHO_ENOL_PYRUVATE | PHOSPHO-ENOL-PYRUVATE [extracellular] <=> Phosphoenolpyruvate [cytosol] | several | - | - | -
_EX_ACETYL_COA | ACETYL-COA [extracellular] <=> Acetyl-CoA [cytosol] | several | - | - | -
_EX_SUC | SUC [extracellular] <=> Succinate [cytosol] | several | - | - | -
_R601_RXN | Fumarate [cytosol] + Menaquinol [intramembrane] <=> Menaquinone [intramembrane] + Succinate [cytosol] | several | - | EG10330 or EG10331 or EG10332 or EG10333 or HP0193 or HP0192 or HP0191 | -
_RXNI_3 | L-Malate [cytosol] + Menaquinone [intramembrane] => Menaquinol [intramembrane] + Oxaloacetate [cytosol] | several | - | HP0086 | -
_EX_Menaquinols | Menaquinols [extracellular] <=> Menaquinol [intramembrane] | several | - | - | -
_RXN0_6259 | 3 Menaquinone [intramembrane] + Protoporphyrinogen IX [cytosol] => Protoporphyrin [cytosol] + 3 Menaquinol [intramembrane] | several | - | EG11485 | -
_SUCCINATE_DEHYDROGENASE_UBIQUINONE_RXN | Succinate [cytosol] + Ubiquinone [intramembrane] => Ubiquinol [intramembrane] + Fumarate [cytosol] | several | - | EG10934 or EG10933 or EG10932 or EG10931 or YDR178W or YKL141W or YKL148C or YLL041C or HS04095 or HS01106 or HS07690 or HS07014 or AT5G66760 or AT5G40650 or AT5G09600 or AT4G32210 or AT2G46505 or AT1G47420 or AT1G08480 or AT5G62575 or AT3G47833 or AT2G46390 | -
_EX_FUM | FUM [extracellular] <=> Fumarate [cytosol] | several | - | - | -
_EX_MAL | MAL [extracellular] <=> L-Malate [cytosol] | several | - | - | -
_MALATE_DEHYDROGENASE_ACCEPTOR_RXN | L-Malate [cytosol] + Ubiquinone [intramembrane] => Ubiquinol [intramembrane] + Oxaloacetate [cytosol] | several | - | EG12069 | -
_EX_CIT | CIT [extracellular] <=> Citrate [cytosol] | several | - | - | -
_EX_GLYCERATE | GLYCERATE [extracellular] <=> (R)-Glycerate [cytosol] | several | - | - | -
_EX_PPI | PPI [extracellular] <=> Diphosphate [cytosol] | several | - | - | -
_EX_THIAMINE_PYROPHOSPHATE | THIAMINE-PYROPHOSPHATE [extracellular] <=> Thiamine diphosphate [cytosol] | several | - | - | -
_EX_RIBOFLAVIN | RIBOFLAVIN [extracellular] <=> Riboflavin [cytosol] | several | - | - | -
_EX_ADENOSYLCOBALAMIN | ADENOSYLCOBALAMIN [extracellular] <=> Adenosylcobalamin [cytosol] | several | - | - | -
_EX_Ubiquinols | Ubiquinols [extracellular] <=> Ubiquinol [intramembrane] | several | - | - | -
_EX_CO_A | CO-A [extracellular] <=> CoA [cytosol] | several | - | - | -
_EX_FMN | FMN [extracellular] <=> FMN [cytosol] | several | - | - | -
_EX_10_FORMYL_THF | 10-FORMYL-THF [extracellular] <=> 10-Formyltetrahydrofolate [cytosol] | several | - | - | -
_EX_FAD | FAD [extracellular] <=> FAD [cytosol] | several | - | - | -
_EX_GLUTATHIONE | GLUTATHIONE [extracellular] <=> Reduced glutathione [cytosol] | several | - | - | -
_EX_2_OCTAPRENYLPHENOL | 2-OCTAPRENYLPHENOL [extracellular] <=> 2-Octaprenylphenol [cytosol] | several | - | - | -
_EX_METHYLENE_THF | METHYLENE-THF [extracellular] <=> 5,10-Methylenetetrahydrofolate [cytosol] | several | - | - | -
_EX_PYRIDOXAL_PHOSPHATE | PYRIDOXAL_PHOSPHATE [extracellular] <=> Pyridoxal 5'-phosphate [cytosol] | several | - | - | -
_EX_S_ADENOSYLMETHIONINE | S-ADENOSYLMETHIONINE [extracellular] <=> (S)-S-adenosyl-L-methionine [cytosol] | several | - | - | -
_ADOMET_DMK_METHYLTRANSFER_RXN | 2-Demethylmenaquinol 8 [cytosol] + (S)-S-adenosyl-L-methionine [cytosol] => S-Adenosyl-L-homocysteine [cytosol] + H+ [cytosol] + Menaquinol [intramembrane] | several | - | EG11473 | -
_DHHB_MELTRANSFER_RXN | 2-Octaprenyl-3-methyl-5-hydroxy-6-methoxy-1,4-benzoquinol [cytosol] + (S)-S-adenosyl-L-methionine [cytosol] => S-Adenosyl-L-homocysteine [cytosol] + Ubiquinol [intramembrane] + H+ [cytosol] | several | - | - | -
_EX_THF | THF [extracellular] <=> 5,6,7,8-Tetrahydrofolate [cytosol] | several | - | - | -
_EX_PROTOHEME | PROTOHEME [extracellular] <=> Protoheme [cytosol] | several | - | - | -
_EX_GDP_MANNOSE | GDP-MANNOSE [extracellular] <=> GDP-D-mannose [cytosol] | several | - | - | -
_EX_Glycogens | Glycogens [extracellular] <=> Glycogen [cytosol] | several | - | - | -
_EX_SUCROSE | SUCROSE [extracellular] <=> Sucrose [cytosol] | several | - | - | -
_EX_HYDROGEN_MOLECULE | HYDROGEN-MOLECULE [extracellular] <=> H2 [cytosol] | several | - | - | -
_EX_ETOH | ETOH [extracellular] <=> Ethanol [cytosol] | several | - | - | -
_EX_PROPIONATE | PROPIONATE [extracellular] <=> CH3-CH2-COO(-) [cytosol] | several | - | - | -
_EX_PROPANE_1_2_DIOL | PROPANE-1-2-DIOL [extracellular] <=> (S)-Propane-1,2-diol [cytosol] | several | - | - | -
_EX_CPD_10353 | CPD-10353 [extracellular] <=> R Acetoin [cytosol] | several | - | - | -
_EX_BUTANEDIOL | BUTANEDIOL [extracellular] <=> (2R,3R)-butane-2,3-diol [cytosol] | several | - | - | -
_EX_FORMATE | FORMATE [extracellular] <=> Formate [cytosol] | several | - | - | -
_EX_CARBON_DIOXIDE | CARBON-DIOXIDE [extracellular] <=> CO2 [cytosol] | several | - | - | -
_EX_ACET | ACET [extracellular] <=> Acetate [cytosol] | several | - | - | -
_EX_BUTYRIC_ACID | BUTYRIC_ACID [extracellular] <=> 1-butanoate [cytosol] | several | - | - | -
_EX_CARBON_MONOXIDE | CARBON-MONOXIDE [extracellular] <=> Carbon monoxide [cytosol] | several | - | - | -
_EX_PUTRESCINE | PUTRESCINE [extracellular] <=> Putrescine [cytosol] | several | - | - | -
_EX_Poly_Hydroxybutyrate | Poly-Hydroxybutyrate [extracellular] <=> PHB [cytosol] | several | - | - | -